Citrate cycle (TCA cycle) in Mesoplasma florum L1
Subsystem of KBase model GCF_000008305.1, a genome-scale metabolic model of Mesoplasma florum L1. It holds 3 reactions.
The model file names no subsystems; reactions are grouped by the subsystem or pathway that their identifiers have in BiGG, VMH, KEGG or MetaCyc, so a group may be only a fragment of its pathway.

- ATP + Pyruvate + H2CO3 → ADP + Phosphate + Oxaloacetate + H+ in the cytosol. Pyruvate:carbon-dioxide ligase (ADP-forming) (EC 6.4.1.1), no gene assigned.
- ADP + Phosphate + Acetyl-CoA + Oxaloacetate → ATP + CoA + Citrate in the cytosol. acetyl-CoA:oxaloacetate C-acetyltransferase [(pro-S)-carboxymethyl-forming, ADP-phosphorylating] (EC 2.3.3.8), no gene assigned.
- NAD + Isocitrate → NADH + CO2 + 2-Oxoglutarate in the cytosol. Isocitrate:NAD+ oxidoreductase (decarboxylating) (EC 1.1.1.286, 1.1.1.41), no gene assigned.